One subsystem of Skeletal Muscle ['T3(81448)'] (ACabbia/tissueModels-distance), a genome-scale metabolic model of an organism or community that the file does not name: 4 reactions and 1 gene.
The model file names no subsystems; reactions are grouped by the subsystem or pathway that their identifiers have in BiGG, VMH, KEGG or MetaCyc, so a group may be only a fragment of its pathway.

1. RE2677
   N-acylsphingosine + UDP-D-galactose(2-) → N-acyl-beta-D-galactosylsphingosine + H+ + UDP(3-)  (cytoplasm)

2. RE2666
   N-acyl-beta-D-galactosylsphingosine + UDP-D-galactose(2-) → Digalactosylceramide + H+ + UDP(3-)  (cytoplasm)

3. RE2680
   D-glucosyl-N-acylsphingosine + UDP-D-galactose(2-) → beta-D-galactosyl-(1->4)-beta-D-glucosyl-(1<->1)-N-acylsphingosine + H+ + UDP(3-)  (cytoplasm)

4. RE2717
   psychosine(1+) + H2O ⇌ D-galactose + sphingosine(1+)  (lysosome)
   Genes: HGNC:4115

Subsystem: Glycosphingolipid metabolism